The Consensus Genome-Scale Metabolic Model of Yeast (hongzhonglu/digital_cell_course): Thiamine metabolism
Organism: Saccharomyces cerevisiae S288C
10 reactions and 7 genes.

- 5'-phosphoribosyl-5-aminoimidazole -> 4-amino-5-hydroxymethyl-2-methylpyrimidine + glycolaldehyde + H+ + phosphate in the cytoplasm. 4-amino-5-hydroxymethyl-2-methylpyrimidine synthetase, encoded by THI5. MetaNetX MNXR95632. model.S(601,2491) curated (PR #222)
- 4-amino-5-hydroxymethyl-2-methylpyrimidine + ATP -> 4-amino-2-methyl-5-phosphomethylpyrimidine + ADP + H+ in the cytoplasm. hydroxymethylpyrimidine kinase (ATP) (EC 2.7.1.49, 2.7.4.7), encoded by THI20 or THI21 or THI22. KEGG R03471; MetaNetX MNXR100664.
- 4-amino-2-methyl-5-phosphomethylpyrimidine + ATP -> 4-amino-2-methyl-5-diphosphomethylpyrimidine + ADP in the cytoplasm. phosphomethylpyrimidine kinase (EC 2.7.1.49, 2.7.4.7), encoded by THI20 or THI21 or THI22. PMID 10383756. KEGG R04509; MetaNetX MNXR103045.
- 4-amino-2-methyl-5-diphosphomethylpyrimidine + 4-methyl-5-(2-phosphonooxyethyl)thiazole + H+ -> diphosphate + TMP in the cytoplasm. thiamine-phosphate diphosphorylase (EC 2.5.1.3, 2.7.1.50), encoded by THI6. KEGG R03223; MetaNetX MNXR104908.
- ATP + TMP -> ADP + TDP in the cytoplasm. thiamine-phosphate kinase, no gene assigned. KEGG R00617; MetaNetX MNXR104907.
- H2O + thiamine -> 4-amino-5-hydroxymethyl-2-methylpyrimidine + 5-(2-hydroxyethyl)-4-methylthiazole + H+ in the cytoplasm. thiaminase, no gene assigned. KEGG R02133; MetaNetX MNXR104901.
- H+ + L-cysteine + L-glycine + O-acetyl-L-homoserine + ribose-5-phosphate -> 4-methyl-5-(2-phosphonooxyethyl)thiazole + acetate + ammonium + carbon dioxide + gamma-aminobutyrate + 3 H2O + pyruvate in the cytoplasm. thiazole phosphate synthesis (ribose 5-phosphate), no gene assigned. MetaNetX MNXR104860.
- D-xylulose 5-phosphate + H+ + L-cysteine + L-glycine + O-acetyl-L-homoserine -> 4-methyl-5-(2-phosphonooxyethyl)thiazole + acetate + ammonium + carbon dioxide + gamma-aminobutyrate + 3 H2O + pyruvate in the cytoplasm. thiazole phosphate synthesis (xylulose 5-phosphate), no gene assigned. MetaNetX MNXR104859.
- (sulfur carrier)-H + L-cysteine <-> L-alanine + (sulfur carrier)-SH in the mitochondrion. L-cysteine:sulfur-acceptor sulfurtransferase (EC 2.8.1.7), encoded by NFS1. KEGG R11528; MetaNetX MNXR114822. added after new annotation (PR #142)
- farnesyl diphosphate + H2O -> diphosphate + farnesol in the cytoplasm. farnesyl diphosphatase (EC 3.1.7.6), encoded by PHO8. New rxns from databases curation (PR #304)

Genes: THI20, THI21, THI22, THI6, THI5, NFS1, PHO8